# Metabolic pathways - Anser cygnoides (swan goose) (part 11 of 14)
KEGG pathway acyg01100
Organism: Anser cygnoides (swan goose) (Eukaryotes > Animals > Birds > Anseriformes)
Genes are placed on KEGG's reference pathway by orthology. The organism may not use every step.

Further reactions:
  Sphingosine <=> Psychosine. UDP-alpha-D-galactose + Sphingosine <=> UDP + Psychosine (R01928, EC 2.4.1.47). Catalysed by ceramide galactosyltransferase: 106029878, UGT8.
  Sphingosine <=> Sphingosine 1-phosphate. Sphingosine 1-phosphate + H2O <=> Sphingosine + Orthophosphate (R06521, EC 3.1.3.4). Catalysed by phospholipid phosphatase: PLPP3, PLPP1, PLPP2; sphingosine-1-phosphate phosphatase 1: SGPP1; sphingosine-1-phosphate phosphotase 2: SGPP2.
  Sphingosine <=> Psychosine. Psychosine + H2O <=> D-Galactose + Sphingosine (R13179, EC 3.2.1.46). Catalysed by galactosylceramidase: GALC (106033531).
  N-Acylsphingosine <=> Glucosylceramide. Glucosylceramide + H2O <=> D-Glucose + N-Acylsphingosine (R01498, EC 3.2.1.45). Catalysed by glucosylceramidase: 106048495, 106048496, 106048534; non-lysosomal glucosylceramidase: GBA2 (106036309).
  N-Acylsphingosine <=> Sphingomyelin. Sphingomyelin + H2O <=> N-Acylsphingosine + Choline phosphate (R02541, EC 3.1.4.12). Catalysed by sphingomyelin phosphodiesterase: SMPD1 (125180863); sphingomyelin phosphodiesterase 2: SMPD2 (106046128); sphingomyelin phosphodiesterase 3: SMPD3 (106043092); sphingomyelin phosphodiesterase 4: SMPD4 (106031303); ectonucleotide pyrophosphatase/phosphodiesterase family member 7: ENPP7 (106046744).
  N-Acylsphingosine <=> Galactosylceramide. Galactosylceramide + H2O <=> D-Galactose + N-Acylsphingosine (R03617, EC 3.2.1.46). Catalysed by galactosylceramidase: GALC.
  Galactosylceramide <=> GM4. Galactosylceramide + N-Acetylneuraminate <=> GM4 + H2O (R04018, EC 3.2.1.18). Catalysed by sialidase-2/3/4: NEU4 (106039133), NEU2 (106040292), NEU3 (125180057).
  Galactosylceramide <=> Sulfatide. Sulfatide + H2O <=> Galactosylceramide + Sulfate (R04856, EC 3.1.6.8). Catalysed by arylsulfatase A: ARSA (106048159).
  N-Acylsphingosine <=> Ceramide 1-phosphate. Ceramide 1-phosphate + H2O <=> N-Acylsphingosine + Orthophosphate (R06522, EC 3.1.3.4). Catalysed by phospholipid phosphatase: PLPP3, PLPP1, PLPP2; sphingosine-1-phosphate phosphatase 1: SGPP1; sphingosine-1-phosphate phosphotase 2: SGPP2.
  N-Acylsphingosine <=> Sphingomyelin. N-Acylsphingosine + Phosphatidylcholine <=> Sphingomyelin + 1,2-Diacyl-sn-glycerol (R08969, EC 2.7.8.27). Catalysed by sphingomyelin synthase / ceramide phosphoethanolamine synthase / phosphatidylethanolamine phospholipase C: SGMS1 (106030221), SGMS2 (106038651).
  S-(Hydroxymethyl)glutathione <=> S-Formylglutathione. S-(Hydroxymethyl)glutathione + NAD+ <=> S-Formylglutathione + NADH + H+ (R06983, EC 1.1.1.284). Catalysed by S-(hydroxymethyl)glutathione dehydrogenase / alcohol dehydrogenase: 106048949.
  S-Formylglutathione <=> Formate. S-Formylglutathione + H2O <=> Formate + Glutathione (R00527, EC 3.1.2.12). Catalysed by S-formylglutathione hydrolase: ESD (106035098).
  (GlcNAc)2 (Man)5 (Asn)1 <=> (GlcNAc)3 (Man)5 (Asn)1. UDP-N-acetyl-D-glucosamine + G00012 <=> UDP + G00013 (R05983, EC 2.4.1.101). Catalysed by alpha-1,3-mannosyl-glycoprotein beta-1,2-N-acetylglucosaminyltransferase: MGAT1 (106029342).
  (GalNAc)2 (GlcA)1 (S)2 <=> DWA-2. G12336 + H2O <=> DWA-2 + N-Acetylgalactosamine 4-sulfate (R07825, EC 3.2.1.35). Catalysed by hyaluronoglucosaminidase: HYAL2, HYAL4, SPAM1, 106047623, HYAL3, HYAL1.
  Molybdoenzyme molybdenum cofactor <=> Thio-molybdenum cofactor. Molybdoenzyme molybdenum cofactor + L-Cysteine + Reduced acceptor + H+ <=> Thio-molybdenum cofactor + L-Alanine + H2O + Acceptor (R11583, EC 2.8.1.9). Catalysed by molybdenum cofactor sulfurtransferase: MOCOS (106045026).
  Dopamine <=> 3,4-Dihydroxyphenylacetaldehyde. Dopamine + H2O + Oxygen <=> 3,4-Dihydroxyphenylacetaldehyde + Ammonia + Hydrogen peroxide (R04300, EC 1.4.3.21, 1.4.3.4). Catalysed by monoamine oxidase: 106036047, 106036048; primary-amine oxidase: 106048001, 106048002.
  Dopamine <=> 3-Methoxytyramine. S-Adenosyl-L-methionine + Dopamine <=> S-Adenosyl-L-homocysteine + 3-Methoxytyramine (R04301, EC 2.1.1.6). Catalysed by catechol O-methyltransferase: COMT (106031240), 125180865.
  3-Methoxytyramine <=> 3-Methoxy-4-hydroxyphenylacetaldehyde. 3-Methoxytyramine + H2O + Oxygen <=> 3-Methoxy-4-hydroxyphenylacetaldehyde + Hydrogen peroxide + Ammonia (R04890, EC 1.4.3.4). Catalysed by monoamine oxidase: 106036047, 106036048.
  3-Methoxy-4-hydroxyphenylacetaldehyde <=> Homovanillate. 3-Methoxy-4-hydroxyphenylacetaldehyde + NAD+ + H2O <=> Homovanillate + NADH + H+ (R04888, EC 1.2.1.5). Catalysed by aldehyde dehydrogenase (NAD(P)+): 106048259, 106048260.
  Homovanillate <=> 3,4-Dihydroxyphenylacetate. S-Adenosyl-L-methionine + 3,4-Dihydroxyphenylacetate <=> S-Adenosyl-L-homocysteine + Homovanillate (R03304, EC 2.1.1.6). Catalysed by catechol O-methyltransferase: COMT, 125180865.
  3-Methoxy-4-hydroxyphenylacetaldehyde <=> Homovanillate. 3-Methoxy-4-hydroxyphenylacetaldehyde + NADP+ + H2O <=> Homovanillate + NADPH + H+ (R04889, EC 1.2.1.5). Catalysed by aldehyde dehydrogenase (NAD(P)+): 106048259, 106048260.
  gamma-L-Glutamyl-L-cysteine <=> 5-Oxoproline + L-Cysteine (R02743, EC 4.3.2.9). Catalysed by gamma-glutamylcyclotransferase: GGCT (106046640).
  5-Oxoproline <=> L-Glutamate. ATP + 5-Oxoproline + 2 H2O <=> ADP + Orthophosphate + L-Glutamate (R00251, EC 3.5.2.9). Catalysed by 5-oxoprolinase (ATP-hydrolysing): OPLAH (125180745).
  Propanoate <=> Propanoyl-CoA. ATP + Propanoate + CoA <=> AMP + Diphosphate + Propanoyl-CoA (R00925, EC 6.2.1.1, 6.2.1.17). Catalysed by acetyl-CoA synthetase: ACSS1, ACSS2; propionyl-CoA synthetase: 106045294, ACSS3 (106049951).
  D-Tagatose 6-phosphate <=> D-Tagatose 1,6-bisphosphate. D-Tagatose 6-phosphate + ATP <=> D-Tagatose 1,6-bisphosphate + ADP (R03236, EC 2.7.1.11). Catalysed by 6-phosphofructokinase 1: PFKP, PFKL, PFKM.
  D-Tagatose 6-phosphate <=> D-Tagatose 1,6-bisphosphate. CTP + D-Tagatose 6-phosphate <=> CDP + D-Tagatose 1,6-bisphosphate (R03237, EC 2.7.1.11). Catalysed by 6-phosphofructokinase 1: PFKP, PFKL, PFKM.
  D-Tagatose 6-phosphate <=> D-Tagatose 1,6-bisphosphate. UTP + D-Tagatose 6-phosphate <=> UDP + D-Tagatose 1,6-bisphosphate (R03238, EC 2.7.1.11). Catalysed by 6-phosphofructokinase 1: PFKP, PFKL, PFKM.
  D-Tagatose 6-phosphate <=> D-Tagatose 1,6-bisphosphate. ITP + D-Tagatose 6-phosphate <=> IDP + D-Tagatose 1,6-bisphosphate (R03239, EC 2.7.1.11). Catalysed by 6-phosphofructokinase 1: PFKP, PFKL, PFKM.
  D-myo-Inositol 1,4,5-trisphosphate <=> 1D-myo-Inositol 1,4-bisphosphate. D-myo-Inositol 1,4,5-trisphosphate + H2O <=> 1D-myo-Inositol 1,4-bisphosphate + Orthophosphate (R03394, EC 3.1.3.56). Catalysed by inositol polyphosphate 5-phosphatase INPP5A: INPP5A; inositol polyphosphate 5-phosphatase INPP5J/K: INPP5K, INPP5J.
  1D-myo-Inositol 1,4-bisphosphate <=> myo-Inositol 4-phosphate. 1D-myo-Inositol 1,4-bisphosphate + H2O <=> myo-Inositol 4-phosphate + Orthophosphate (R03393, EC 3.1.3.57). Catalysed by inositol polyphosphate 1-phosphatase: INPP1.
  myo-Inositol 4-phosphate <=> myo-Inositol. myo-Inositol 4-phosphate + H2O <=> myo-Inositol + Orthophosphate (R01186, EC 3.1.3.25). Catalysed by myo-inositol-1(or 4)-monophosphatase: IMPA1, IMPA2.
  D-myo-Inositol 1,4,5-trisphosphate <=> 1D-myo-Inositol 1,3,4,5-tetrakisphosphate. 1D-myo-Inositol 1,3,4,5-tetrakisphosphate + H2O <=> D-myo-Inositol 1,4,5-trisphosphate + Orthophosphate (R03434, EC 3.1.3.62). Catalysed by multiple inositol-polyphosphate phosphatase / 2,3-bisphosphoglycerate 3-phosphatase: MINPP1.
  1D-myo-Inositol 1,3,4,5-tetrakisphosphate <=> 1D-myo-Inositol 1,3,4-trisphosphate. ATP + 1D-myo-Inositol 1,3,4-trisphosphate <=> ADP + 1D-myo-Inositol 1,3,4,5-tetrakisphosphate (R03428, EC 2.7.1.159). Catalysed by inositol-1,3,4-trisphosphate 5/6-kinase / inositol-tetrakisphosphate 1-kinase: ITPK1.
  D-myo-Inositol 1,4,5-trisphosphate <=> 1D-myo-Inositol 1,4,5,6-tetrakisphosphate. ATP + D-myo-Inositol 1,4,5-trisphosphate <=> ADP + 1D-myo-Inositol 1,4,5,6-tetrakisphosphate (R05800, EC 2.7.1.151). Catalysed by inositol-polyphosphate multikinase: IPMK.
  1D-myo-Inositol 1,4,5,6-tetrakisphosphate <=> 1D-myo-Inositol 1,3,4,5,6-pentakisphosphate. ATP + 1D-myo-Inositol 1,4,5,6-tetrakisphosphate <=> ADP + 1D-myo-Inositol 1,3,4,5,6-pentakisphosphate (R05801, EC 2.7.1.151). Catalysed by inositol-polyphosphate multikinase: IPMK.
  Putrescine <=> 4-Aminobutyraldehyde. Putrescine + Oxygen + H2O <=> 4-Aminobutyraldehyde + Ammonia + Hydrogen peroxide (R01151, EC 1.4.3.22). Catalysed by diamine oxidase: AOC1.
  4-Aminobutyraldehyde <=> 4-Aminobutanoate. 4-Aminobutyraldehyde + NADP+ + H2O <=> 4-Aminobutanoate + NADPH + H+ (R01986, EC 1.2.1.3). Catalysed by aldehyde dehydrogenase (NAD+): ALDH2, 106045763, 106045817, 136786316; aldehyde dehydrogenase family 9 member A1: ALDH9A1; aldehyde dehydrogenase family 7 member A1: ALDH7A1.
  4-Aminobutyraldehyde <=> 4-Aminobutanoate. 4-Aminobutyraldehyde + NAD+ + H2O <=> 4-Aminobutanoate + NADH + H+ (R02549, EC 1.2.1.3). Catalysed by aldehyde dehydrogenase (NAD+): ALDH2, 106045763, 106045817, 136786316; aldehyde dehydrogenase family 9 member A1: ALDH9A1; aldehyde dehydrogenase family 7 member A1: ALDH7A1.
  N-Methylputrescine <=> 1-Methylpyrrolinium. N-Methylputrescine + Oxygen + H+ <=> 1-Methylpyrrolinium + Hydrogen peroxide + Ammonia (R04027, EC 1.4.3.21). Catalysed by primary-amine oxidase: 106048001, 106048002.
  Putrescine <=> N-Acetylputrescine. Acetyl-CoA + Putrescine <=> CoA + N-Acetylputrescine (R01154, EC 2.3.1.57). Catalysed by diamine N-acetyltransferase: SAT1 (106037790).
  Spermidine <=> Spermine. S-Adenosylmethioninamine + Spermidine <=> 5'-Methylthioadenosine + Spermine (R02869, EC 2.5.1.22). Catalysed by spermine synthase: SMS (106037821).
  5-Hydroxy-L-tryptophan <=> 5-Hydroxy-N-formylkynurenine. 5-Hydroxy-L-tryptophan + Oxygen <=> 5-Hydroxy-N-formylkynurenine (R02702, EC 1.13.11.52). Catalysed by indoleamine 2,3-dioxygenase: IDO2.
  5-Hydroxy-N-formylkynurenine <=> 5-Hydroxykynurenine. 5-Hydroxy-N-formylkynurenine + H2O <=> 5-Hydroxykynurenine + Formate (R04911, EC 3.5.1.9). Catalysed by arylformamidase: AFMID.
  L-Noradrenaline <=> 3,4-Dihydroxymandelaldehyde. L-Noradrenaline + H2O + Oxygen <=> 3,4-Dihydroxymandelaldehyde + Ammonia + Hydrogen peroxide (R02532, EC 1.4.3.4). Catalysed by monoamine oxidase: 106036047, 106036048.
  3,4-Dihydroxymandelaldehyde <=> L-Adrenaline. L-Adrenaline + H2O + Oxygen <=> 3,4-Dihydroxymandelaldehyde + Methylamine + Hydrogen peroxide (R02919, EC 1.4.3.4). Catalysed by monoamine oxidase: 106036047, 106036048.
  L-Adrenaline <=> L-Metanephrine. S-Adenosyl-L-methionine + L-Adrenaline <=> S-Adenosyl-L-homocysteine + L-Metanephrine (R02920, EC 2.1.1.6). Catalysed by catechol O-methyltransferase: COMT, 125180865.
  L-Metanephrine <=> 3-Methoxy-4-hydroxyphenylglycolaldehyde. L-Metanephrine + H2O + Oxygen <=> 3-Methoxy-4-hydroxyphenylglycolaldehyde + Hydrogen peroxide + Methylamine (R04894, EC 1.4.3.4). Catalysed by monoamine oxidase: 106036047, 106036048.
  3-Methoxy-4-hydroxyphenylglycolaldehyde <=> 3-Methoxy-4-hydroxymandelate. 3-Methoxy-4-hydroxyphenylglycolaldehyde + NAD+ + H2O <=> 3-Methoxy-4-hydroxymandelate + NADH + H+ (R04891, EC 1.2.1.5). Catalysed by aldehyde dehydrogenase (NAD(P)+): 106048259, 106048260.
  3-Methoxy-4-hydroxyphenylglycolaldehyde <=> 3-Methoxy-4-hydroxymandelate. 3-Methoxy-4-hydroxyphenylglycolaldehyde + NADP+ + H2O <=> 3-Methoxy-4-hydroxymandelate + NADPH + H+ (R04892, EC 1.2.1.5). Catalysed by aldehyde dehydrogenase (NAD(P)+): 106048259, 106048260.
  3,4-Dihydroxymandelaldehyde <=> 3,4-Dihydroxyphenylethyleneglycol. 3,4-Dihydroxyphenylethyleneglycol + NAD+ <=> 3,4-Dihydroxymandelaldehyde + NADH + H+ (R04880, EC 1.1.1.1). Catalysed by S-(hydroxymethyl)glutathione dehydrogenase / alcohol dehydrogenase: 106048949; alcohol dehydrogenase 1/7: 106029566, 106029685, 136790757, 136790758.
  3,4-Dihydroxyphenylethyleneglycol <=> 3-Methoxy-4-hydroxyphenylethyleneglycol. S-Adenosyl-L-methionine + 3,4-Dihydroxyphenylethyleneglycol <=> S-Adenosyl-L-homocysteine + 3-Methoxy-4-hydroxyphenylethyleneglycol (R04881, EC 2.1.1.6). Catalysed by catechol O-methyltransferase: COMT, 125180865.
  3,4-Dihydroxymandelaldehyde <=> 3,4-Dihydroxymandelate. 3,4-Dihydroxymandelaldehyde + NAD+ + H2O <=> 3,4-Dihydroxymandelate + NADH + H+ (R04882, EC 1.2.1.5). Catalysed by aldehyde dehydrogenase (NAD(P)+): 106048259, 106048260.
  3,4-Dihydroxymandelate <=> 3-Methoxy-4-hydroxymandelate. S-Adenosyl-L-methionine + 3,4-Dihydroxymandelate <=> S-Adenosyl-L-homocysteine + 3-Methoxy-4-hydroxymandelate (R04887, EC 2.1.1.6). Catalysed by catechol O-methyltransferase: COMT, 125180865.
  3,4-Dihydroxymandelaldehyde <=> 3,4-Dihydroxymandelate. 3,4-Dihydroxymandelaldehyde + NADP+ + H2O <=> 3,4-Dihydroxymandelate + NADPH + H+ (R04883, EC 1.2.1.5). Catalysed by aldehyde dehydrogenase (NAD(P)+): 106048259, 106048260.
  L-Noradrenaline <=> L-Normetanephrine. S-Adenosyl-L-methionine + L-Noradrenaline <=> S-Adenosyl-L-homocysteine + L-Normetanephrine (R02534, EC 2.1.1.6). Catalysed by catechol O-methyltransferase: COMT, 125180865.
  L-Normetanephrine <=> 3-Methoxy-4-hydroxyphenylglycolaldehyde. L-Normetanephrine + H2O + Oxygen <=> 3-Methoxy-4-hydroxyphenylglycolaldehyde + Ammonia + Hydrogen peroxide (R04893, EC 1.4.3.4). Catalysed by monoamine oxidase: 106036047, 106036048.
  L-Glutamate 5-semialdehyde <=> L-Glutamate. L-Glutamate 5-semialdehyde + NAD+ + H2O <=> L-Glutamate + NADH + H+ (R00245, EC 1.2.1.88). Catalysed by 1-pyrroline-5-carboxylate dehydrogenase: ALDH4A1.
  3'-Phosphoadenylyl sulfate <=> Adenylyl sulfate. 3'-Phosphoadenylyl sulfate + H2O <=> Adenylyl sulfate + Orthophosphate (R00508, EC 3.1.3.7). Catalysed by 3'(2'), 5'-bisphosphate nucleotidase: BPNT1 (106031562); Golgi-resident PAP phosphatase: BPNT2 (106039053).
  D-Galactose <=> Galactitol. D-Galactose + NADH + H+ <=> Galactitol + NAD+ (R01093, EC 1.1.1.21). Catalysed by aldehyde reductase: 106030914, 106030918, 106030919, 136786293.
  D-Galactose <=> Galactitol. D-Galactose + NADPH + H+ <=> Galactitol + NADP+ (R01095, EC 1.1.1.21). Catalysed by aldehyde reductase: 106030914, 106030918, 106030919, 136786293.
  UDP-alpha-D-galactose <=> Lactose. UDP-alpha-D-galactose + D-Glucose <=> UDP + Lactose (R00503, EC 2.4.1.22). Catalysed by beta-1,4-galactosyltransferase 1: B4GALT1; beta-1,4-galactosyltransferase 2: B4GALT2.
  Lactose <=> alpha-D-Glucose + D-Galactose. Lactose + H2O <=> alpha-D-Glucose + D-Galactose (R01678, EC 3.2.1.108, 3.2.1.23). Catalysed by lactase-phlorizin hydrolase: LCT (106039329); beta-galactosidase: GLB1.
  Raffinose <=> Sucrose. Raffinose + H2O <=> D-Galactose + Sucrose (R01103, EC 3.2.1.22). Catalysed by alpha-galactosidase: GLA (106037662).
  Melibiose <=> D-Glucose. Melibiose + H2O <=> D-Galactose + D-Glucose (R01101, EC 3.2.1.22). Catalysed by alpha-galactosidase: GLA.
  D-Gal alpha 1->6D-Gal alpha 1->6D-Glucose <=> D-Galactose. D-Gal alpha 1->6D-Gal alpha 1->6D-Glucose + H2O <=> D-Galactose + Melibiose (R05549, EC 3.2.1.22). Catalysed by alpha-galactosidase: GLA.
  Raffinose <=> Stachyose. Stachyose + H2O <=> Raffinose + D-Galactose (R03634, EC 3.2.1.22). Catalysed by alpha-galactosidase: GLA.
  1-Alkyl-2-acylglycerol <=> 1-Alkyl-2-acylglycerophosphoethanolamine. CDP-ethanolamine + 1-Alkyl-2-acylglycerol <=> CMP + 1-Alkyl-2-acylglycerophosphoethanolamine (R06364, EC 2.7.8.1). Catalysed by ethanolaminephosphotransferase: 106038406, SELENOI; choline/ethanolamine phosphotransferase: CEPT1.
  sn-Glycerol 3-phosphate <=> Glycerone phosphate. sn-Glycerol 3-phosphate + NAD+ <=> Glycerone phosphate + NADH + H+ (R00842, EC 1.1.1.8). Catalysed by glycerol-3-phosphate dehydrogenase (NAD+): 106029917, GPD1L (106043327), GPD1 (106047703).
  sn-Glycerol 3-phosphate <=> Glycerol. ATP + Glycerol <=> ADP + sn-Glycerol 3-phosphate (R00847, EC 2.7.1.30). Catalysed by glycerol kinase: GK (106043304).
  sn-Glycerol 3-phosphate <=> Glycerone phosphate. sn-Glycerol 3-phosphate + FAD <=> Glycerone phosphate + FADH2 (R00848, EC 1.1.5.3). Catalysed by glycerol-3-phosphate dehydrogenase: GPD2 (106043902).
  Acylglycerone phosphate <=> O-Alkylglycerone phosphate. Acylglycerone phosphate + Long-chain alcohol <=> O-Alkylglycerone phosphate + Long-chain acid anion (R04311, EC 2.5.1.26). Catalysed by alkyldihydroxyacetonephosphate synthase: AGPS (106030029).
  1-Alkyl-2-acetyl-sn-glycerol <=> 2-Acetyl-1-alkyl-sn-glycero-3-phosphocholine. CDP-choline + 1-Alkyl-2-acetyl-sn-glycerol <=> CMP + 2-Acetyl-1-alkyl-sn-glycero-3-phosphocholine (R04321, EC 2.7.8.2). Catalysed by diacylglycerol cholinephosphotransferase: CHPT1; choline/ethanolamine phosphotransferase: CEPT1.
  2-Acetyl-1-alkyl-sn-glycero-3-phosphocholine <=> 1-Organyl-2-lyso-sn-glycero-3-phosphocholine. Acetyl-CoA + 1-Organyl-2-lyso-sn-glycero-3-phosphocholine <=> CoA + 2-Acetyl-1-alkyl-sn-glycero-3-phosphocholine (R03437, EC 2.3.1.67). Catalysed by lysophosphatidylcholine acyltransferase / lyso-PAF acetyltransferase: LPCAT2 (106043072), LPCAT1 (106045027).
  1-Organyl-2-lyso-sn-glycero-3-phosphocholine <=> 1-Radyl-2-acyl-sn-glycero-3-phosphocholine. Acyl-CoA + 1-Organyl-2-lyso-sn-glycero-3-phosphocholine <=> CoA + 1-Radyl-2-acyl-sn-glycero-3-phosphocholine (R03438, EC 2.3.1.23). Catalysed by lysophosphatidylcholine acyltransferase / lyso-PAF acetyltransferase: LPCAT2, LPCAT1.
  1-Organyl-2-lyso-sn-glycero-3-phosphocholine <=> 1-Radyl-2-acyl-sn-glycero-3-phosphocholine. 1-Radyl-2-acyl-sn-glycero-3-phosphocholine + H2O <=> 1-Organyl-2-lyso-sn-glycero-3-phosphocholine + Carboxylate (R07387, EC 3.1.1.4). Catalysed by secretory phospholipase A2: PLA2G12B, 106037987, PLA2G12A, 106040244, 106040245, PLA2G10, PLA2G3, PROCA1; phospholipase B1, membrane-associated: PLB1; cytosolic phospholipase A2: PLA2G4A, 106040722, PLA2G4F, 106042968, 106042978, 106042985, 106043041, PLA2G4C; calcium-independent phospholipase A2: PLA2G6.
  2-Acetyl-1-alkyl-sn-glycero-3-phosphocholine <=> 1-Organyl-2-lyso-sn-glycero-3-phosphocholine. 2-Acetyl-1-alkyl-sn-glycero-3-phosphocholine + H2O <=> 1-Organyl-2-lyso-sn-glycero-3-phosphocholine + Acetate (R04452, EC 3.1.1.47). Catalysed by platelet-activating factor acetylhydrolase: PAFAH2 (106037910), PLA2G7 (106038160); platelet-activating factor acetylhydrolase IB subunit alpha: PAFAH1B1 (106043791); platelet-activating factor acetylhydrolase IB subunit beta/gamma: PAFAH1B2 (106039814).
  1,2-Diacyl-sn-glycerol <=> Phosphatidate. ATP + 1,2-Diacyl-sn-glycerol <=> ADP + Phosphatidate (R02240, EC 2.7.1.107). Catalysed by diacylglycerol kinase (ATP): DGKI (106030990), DGKE (106034682), DGKH (106035053), DGKB (106037541), 106039158, DGKQ (106040134), DGKD (106040273), DGKZ (106043482), DGKK (106049530), DGKA (136788021).
  N-Acetyl-D-glucosamine 6-phosphate <=> D-Glucosamine 6-phosphate. N-Acetyl-D-glucosamine 6-phosphate + H2O <=> D-Glucosamine 6-phosphate + Acetate (R02059, EC 3.5.1.25). Catalysed by N-acetylglucosamine-6-phosphate deacetylase: AMDHD2 (106046319).
  cis-4-Hydroxy-D-proline <=> 1-Pyrroline-4-hydroxy-2-carboxylate. cis-4-Hydroxy-D-proline + Oxygen <=> 1-Pyrroline-4-hydroxy-2-carboxylate + Hydrogen peroxide (R04221, EC 1.4.3.3). Catalysed by D-amino-acid oxidase: DAO.
  3-(Methylthio)propanoate <=> 1,2-Dihydroxy-5-(methylthio)pent-1-en-3-one. 1,2-Dihydroxy-5-(methylthio)pent-1-en-3-one + Oxygen <=> 3-(Methylthio)propanoate + Formate + CO (R07363, EC 1.13.11.53). Catalysed by 1,2-dihydroxy-3-keto-5-methylthiopentene dioxygenase: ADI1.
  Ethylene oxide <=> Ethylene glycol. Ethylene oxide + H2O <=> Ethylene glycol (R05842, EC 3.3.2.10). Catalysed by soluble epoxide hydrolase / lipid-phosphate phosphatase: EPHX2 (106049519).
  Phytic acid <=> 1-Diphosinositol pentakisphosphate. ATP + Phytic acid <=> ADP + 1-Diphosinositol pentakisphosphate (R05799, EC 2.7.4.24). Catalysed by inositol-hexakisphosphate/diphosphoinositol-pentakisphosphate 1-kinase: PPIP5K2 (106043742), PPIP5K1 (106048657).
  1-Diphosinositol pentakisphosphate <=> 1D-myo-Inositol 1,5-bis(diphosphate) 2,3,4,6-tetrakisphosphate. ATP + 1-Diphosinositol pentakisphosphate <=> ADP + 1D-myo-Inositol 1,5-bis(diphosphate) 2,3,4,6-tetrakisphosphate (R10548, EC 2.7.4.21). Catalysed by inositol-hexakisphosphate 5-kinase: IP6K2 (106038069), IP6K3 (106046113), IP6K1 (106048768).
  Phytic acid <=> 5-PP-InsP5. ATP + Phytic acid <=> ADP + 5-PP-InsP5 (R09087, EC 2.7.4.21). Catalysed by inositol-hexakisphosphate 5-kinase: IP6K2, IP6K3, IP6K1.
  5-PP-InsP5 <=> 1D-myo-Inositol 1,5-bis(diphosphate) 2,3,4,6-tetrakisphosphate. ATP + 5-PP-InsP5 <=> ADP + 1D-myo-Inositol 1,5-bis(diphosphate) 2,3,4,6-tetrakisphosphate (R08964, EC 2.7.4.24). Catalysed by inositol-hexakisphosphate/diphosphoinositol-pentakisphosphate 1-kinase: PPIP5K2, PPIP5K1.
  Calcidiol <=> Secalciferol. Calcidiol + 2 Reduced adrenal ferredoxin + 2 H+ + Oxygen <=> Secalciferol + 2 Oxidized adrenal ferredoxin + H2O (R09516, EC 1.14.15.16). Catalysed by vitamin D3 24-hydroxylase: CYP24A1 (106041795).
  Calcitriol <=> Calcitetrol. Calcitriol + 2 Reduced adrenal ferredoxin + 2 H+ + Oxygen <=> Calcitetrol + 2 Oxidized adrenal ferredoxin + H2O (R09515, EC 1.14.15.16). Catalysed by vitamin D3 24-hydroxylase: CYP24A1.
  1-Acylglycerol <=> 1-Acyl-sn-glycerol 3-phosphate. ATP + 1-Acylglycerol <=> ADP + 1-Acyl-sn-glycerol 3-phosphate (R02757, EC 2.7.1.94). Catalysed by acylglycerol kinase: AGK (106030992).
  1-Acylglycerol <=> 1,2-Diacyl-sn-glycerol. Acyl-CoA + 1-Acylglycerol <=> CoA + 1,2-Diacyl-sn-glycerol (R03755, EC 2.3.1.22). Catalysed by 2-acylglycerol O-acyltransferase 2: MOGAT2 (106042376); 2-acylglycerol O-acyltransferase 1: MOGAT1 (106036259).
  1-Acylglycerol <=> 1,2-Diacyl-sn-glycerol. 2,3-Dehydroacyl-CoA + 1-Acylglycerol <=> CoA + 1,2-Diacyl-sn-glycerol (R03756, EC 2.3.1.22). Catalysed by 2-acylglycerol O-acyltransferase 2: MOGAT2; 2-acylglycerol O-acyltransferase 1: MOGAT1.
  Lactosylceramide <=> Globotriaosylceramide. H2O + Globotriaosylceramide <=> D-Galactose + Lactosylceramide (R05961, EC 3.2.1.22). Catalysed by alpha-galactosidase: GLA.
  Globotriaosylceramide <=> Globoside. H2O + Globoside <=> N-Acetyl-D-galactosamine + Globotriaosylceramide (R05963, EC 3.2.1.52). Catalysed by hexosaminidase: HEXB, HEXA.
  Globoside <=> Galactosylgloboside. UDP-D-galactose + Globoside <=> UDP + Galactosylgloboside (R05964, EC 2.4.1.-). Catalysed by beta-1,3-galactosyltransferase 5: B3GALT5.
  Galactosylgloboside <=> Monosialylgalactosylgloboside. CMP-N-acetylneuraminate + Galactosylgloboside <=> CMP + Monosialylgalactosylgloboside (R05967, EC 2.4.3.2). Catalysed by beta-galactoside alpha-2,3-sialyltransferase (sialyltransferase 4A): ST3GAL1; beta-galactoside alpha-2,3-sialyltransferase (sialyltransferase 4B): ST3GAL2.
  Monosialylgalactosylgloboside <=> V3(NeuAc)2-Gb5Cer. Monosialylgalactosylgloboside + CMP-N-acetylneuraminate <=> V3(NeuAc)2-Gb5Cer + CMP (R13175, EC 2.4.3.8). Catalysed by alpha-N-acetylneuraminate alpha-2,8-sialyltransferase (sialyltransferase 8A): ST8SIA1.
  Globoside <=> IV4-alpha-Gal-Gb4Cer. UDP-D-galactose + Globoside <=> UDP + IV4-alpha-Gal-Gb4Cer (R11376, EC 2.4.1.228). Catalysed by lactosylceramide 4-alpha-galactosyltransferase: A4GALT.
  IV4-alpha-Gal-Gb4Cer <=> NORint. UDP-N-acetyl-D-galactosamine + IV4-alpha-Gal-Gb4Cer <=> UDP + NORint (R11379, EC 2.4.1.79). Catalysed by galactosylgalactosylglucosylceramide beta-D-acetylgalactosaminyltransferase: B3GALNT1.
  NORint <=> NOR2 antigen. UDP-D-galactose + NORint <=> UDP + NOR2 antigen (R11377, EC 2.4.1.228). Catalysed by lactosylceramide 4-alpha-galactosyltransferase: A4GALT.
  GM1 <=> GD1a. CMP-N-acetylneuraminate + GM1 <=> CMP + GD1a (R05942, EC 2.4.3.2). Catalysed by beta-galactoside alpha-2,3-sialyltransferase (sialyltransferase 4A): ST3GAL1; beta-galactoside alpha-2,3-sialyltransferase (sialyltransferase 4B): ST3GAL2.
  GD1a <=> GT1a. CMP-N-acetylneuraminate + GD1a <=> CMP + GT1a (R05943, EC 2.4.3.-). Catalysed by alpha-N-acetyl-neuraminate alpha-2,8-sialyltransferase (sialyltransferase 8E): ST8SIA5.
  GM2 <=> GM1. GM1 + H2O <=> GM2 + D-Galactose (R06010, EC 3.2.1.23). Catalysed by beta-galactosidase: GLB1.
  GM3 <=> GM2. GM2 + H2O <=> GM3 + N-Acetyl-D-galactosamine (R06004, EC 3.2.1.52). Catalysed by hexosaminidase: HEXB, HEXA.
  GD1b <=> GT1b. CMP-N-acetylneuraminate + GD1b <=> CMP + GT1b (R05949, EC 2.4.3.2). Catalysed by beta-galactoside alpha-2,3-sialyltransferase (sialyltransferase 4A): ST3GAL1; beta-galactoside alpha-2,3-sialyltransferase (sialyltransferase 4B): ST3GAL2.
  GT1b <=> GQ1b. CMP-N-acetylneuraminate + GT1b <=> CMP + GQ1b (R05950, EC 2.4.99.-). Catalysed by alpha-N-acetyl-neuraminate alpha-2,8-sialyltransferase (sialyltransferase 8E): ST8SIA5.
  Choline phosphate <=> Choline. Choline phosphate + H2O <=> Choline + Orthophosphate (R06871, EC 3.1.3.75). Catalysed by phosphoethanolamine/phosphocholine phosphatase: PHOSPHO1 (106048340).
  Phosphatidylethanolamine <=> Phosphatidate. Phosphatidylethanolamine + H2O <=> Ethanolamine + Phosphatidate (R02051, EC 3.1.4.4). Catalysed by phospholipase D1/2: PLD1; phospholipase D3/4: PLD4, PLD3.
  Phosphatidylethanolamine <=> Phosphatidylserine. Phosphatidylethanolamine + L-Serine <=> Phosphatidylserine + Ethanolamine (R07376, EC 2.7.8.29). Catalysed by phosphatidylserine synthase 2: PTDSS2 (106047059).
  CDP-diacylglycerol <=> Phosphatidylglycerophosphate. CDP-diacylglycerol + sn-Glycerol 3-phosphate <=> CMP + Phosphatidylglycerophosphate (R01801, EC 2.7.8.5). Catalysed by CDP-diacylglycerol---glycerol-3-phosphate 3-phosphatidyltransferase: PGS1 (106046770).
  CDP-diacylglycerol + Phosphatidylglycerol <=> Cardiolipin. Phosphatidylglycerol + CDP-diacylglycerol <=> Cardiolipin + CMP (R02030, EC 2.7.8.41). Catalysed by cardiolipin synthase (CMP-forming): CRLS1 (106045622).
  D-Glucose 6-phosphate <=> D-Glucose. ATP + D-Glucose <=> ADP + D-Glucose 6-phosphate (R00299, EC 2.7.1.1, 2.7.1.2). Catalysed by hexokinase: 106030903, 106030908, HK2, HK3; glucokinase: GCK.
  D-Glucose 6-phosphate <=> D-Glucose. D-Glucose 6-phosphate + H2O <=> D-Glucose + Orthophosphate (R00303, EC 3.1.3.9). Catalysed by glucose-6-phosphatase: G6PC2, G6PC1.
  D-Glucose 6-phosphate <=> D-Fructose 6-phosphate (R00771, EC 5.3.1.9). Catalysed by glucose-6-phosphate isomerase: GPI.
  D-Glucose 6-phosphate <=> 1D-myo-Inositol 3-phosphate (R07324, EC 5.5.1.4). Catalysed by myo-inositol-1-phosphate synthase: ISYNA1 (125180702).
  D-Ornithine <=> 5-Amino-2-oxopentanoic acid. D-Ornithine + H2O + Oxygen <=> 5-Amino-2-oxopentanoic acid + Ammonia + Hydrogen peroxide (R02457, EC 1.4.3.3). Catalysed by D-amino-acid oxidase: DAO.
  Lactosylceramide <=> Glucosylceramide. Lactosylceramide + H2O <=> Glucosylceramide + D-Galactose (R03355, EC 3.2.1.23). Catalysed by beta-galactosidase: GLB1.
  Asialo-GM1 <=> GM1b. CMP-N-acetylneuraminate + Asialo-GM1 <=> CMP + GM1b (R05957, EC 2.4.3.2). Catalysed by beta-galactoside alpha-2,3-sialyltransferase (sialyltransferase 4A): ST3GAL1; beta-galactoside alpha-2,3-sialyltransferase (sialyltransferase 4B): ST3GAL2.
  GM1b <=> GD1c. CMP-N-acetylneuraminate + GM1b <=> CMP + GD1c (R05958). Catalysed by alpha-N-acetyl-neuraminate alpha-2,8-sialyltransferase (sialyltransferase 8E): ST8SIA5.
